One subsystem of iAT_PLT_636 (SBRG/bigg_models_data), a genome-scale metabolic model of an organism or community that the file does not name: 6 reactions and 9 genes.

1. Glycogen phosphorylase (amyls -> glc-D)
   glycogen, structure 3 (glycogenin-7[1,4-Glc]) cytosol + 7 H2O cytosol => 7 D-Glucose cytosol + Tyr-194 of apo-glycogenin protein (primer for glycogen synthesis) cytosol  (cytosol)
   Genes: 5834 or 5836 or 5837

2. Glycogenin self-glucosylation
   Tyr-194 of apo-glycogenin protein (primer for glycogen synthesis) cytosol + 8 UDPglucose cytosol => 8 H+ cytosol + 8 UDP cytosol + primed glycogenin (glycogenin-8[1,4-Glc]) cytosol  (cytosol)
   Genes: 2992 and 8908 and 2997 and 2998

3. Glycogen synthase (ggn -> glygn1)
   primed glycogenin (glycogenin-8[1,4-Glc]) cytosol + 3 UDPglucose cytosol => 3 UDP cytosol + 3 H+ cytosol + glycogen, structure 1 (glycogenin-11[1,4-Glc]) cytosol  (cytosol)
   Genes: 2992 and 8908 and 2997 and 2998

4. 1,4-alpha-glucan branching enzyme (glygn1 -> glygn2)
   glycogen, structure 1 (glycogenin-11[1,4-Glc]) cytosol => glycogen, structure 2 (glycogenin-1,6-{7[1,4-Glc], 4[1,4-Glc]}) cytosol  (cytosol)
   Genes: 2632

5. Glycogen phosphorylase (glygn2 -> dxtrn)
   glycogen, structure 2 (glycogenin-1,6-{7[1,4-Glc], 4[1,4-Glc]}) cytosol + 3 Phosphate cytosol => phosphorylase-limit dextrin (glycogenin-1,6{4[1,4-Glc], 4[1,4-Glc]}) cytosol + 3 D-Glucose 1-phosphate cytosol  (cytosol)
   Genes: 5834 or 5836 or 5837

6. Glycogen debranching enzyme
   phosphorylase-limit dextrin (glycogenin-1,6{4[1,4-Glc], 4[1,4-Glc]}) cytosol + H2O cytosol => glycogen, structure 3 (glycogenin-7[1,4-Glc]) cytosol + D-Glucose cytosol  (cytosol)
   Genes: 178

Subsystem: Starch and Sucrose Metabolism